One subsystem of EMBL GEMs Acholeplasma axanthum ATCC 25176, a genome-scale metabolic model of Acholeplasma axanthum ATCC 25176: 3 reactions and 2 genes.
The model file names no subsystems; reactions are grouped by the subsystem or pathway that their identifiers have in BiGG, VMH, KEGG or MetaCyc, so a group may be only a fragment of its pathway.

reaction | equation | compartment | EC | gene rule | PMID
3',5'-bisphosphate nucleotidase | H2O + Adenosine 3',5'-bisphosphate → AMP + Phosphate | cytosol | 3.1.3.7 | WP_026391087.1 | -
Sulfate adenyltransferase | ATP + GTP + H2O + Sulfate → Adenosine 5'-phosphosulfate + GDP + Phosphate + Diphosphate | cytosol | 2.7.7.4 | WP_026390661.1 | -
Adenylyl-sulfate kinase | Adenosine 5'-phosphosulfate + ATP → ADP + H+ + 3'-Phosphoadenylyl sulfate | cytosol | 2.7.1.25 | - | -

Genes: WP_026391087.1, WP_026390661.1

Subsystem: Cysteine Metabolism